A KEGG organism pathway
Organism: Micromonospora cathayae (Prokaryotes > Bacteria > Actinomycetota > Micromonospora)
The steps and any description are KEGG's general ones. This genome's genes are matched to them by orthology.
Only part of this genome's gene assignments is listed here. (part 1 of 4)

Reaction sequence 1 (genes listed for only part of it):
1. Pyruvate <=> (S)-2-Acetolactate. (S)-2-Acetolactate + CO2 <=> 2 Pyruvate (R00226, EC 2.2.1.6). Catalysed by acetolactate synthase I/III small subunit: ilvN (PVK37_13605).
2. (S)-2-Acetolactate <=> 3-Hydroxy-3-methyl-2-oxobutanoic acid (R05071, EC 1.1.1.86). Catalysed by ketol-acid reductoisomerase: ilvC (PVK37_13610).
3. 3-Hydroxy-3-methyl-2-oxobutanoic acid => (R)-2,3-Dihydroxy-3-methylbutanoate. (R)-2,3-Dihydroxy-3-methylbutanoate + NADP+ <=> 3-Hydroxy-3-methyl-2-oxobutanoic acid + NADPH + H+ (R04440, EC 1.1.1.86). Catalysed by ketol-acid reductoisomerase: ilvC.
* Alternative to steps 2-3: (S)-2-Acetolactate => (R)-2,3-Dihydroxy-3-methylbutanoate. (R)-2,3-Dihydroxy-3-methylbutanoate + NADP+ <=> (S)-2-Acetolactate + NADPH + H+ (R04439, EC 1.1.1.86). Catalysed by ketol-acid reductoisomerase: ilvC.
4. (R)-2,3-Dihydroxy-3-methylbutanoate <=> 3-Methyl-2-oxobutanoic acid. (R)-2,3-Dihydroxy-3-methylbutanoate <=> 3-Methyl-2-oxobutanoic acid + H2O (R04441, EC 4.2.1.9). Catalysed by dihydroxy-acid dehydratase: ilvD (PVK37_13590).
5. 3-Methyl-2-oxobutanoic acid <=> L-Valine. Reaction R01214.
6. New starting compound: 2-Oxobutanoate <=> (S)-2-Aceto-2-hydroxybutanoate. Pyruvate + 2-Oxobutanoate <=> (S)-2-Aceto-2-hydroxybutanoate + CO2 (R08648, EC 2.2.1.6). Catalysed by acetolactate synthase I/III small subunit: ilvN.
7. (S)-2-Aceto-2-hydroxybutanoate <=> (R)-3-Hydroxy-3-methyl-2-oxopentanoate (R05069, EC 1.1.1.86). Catalysed by ketol-acid reductoisomerase: ilvC.
8. (R)-3-Hydroxy-3-methyl-2-oxopentanoate => (R)-2,3-Dihydroxy-3-methylpentanoate. (R)-2,3-Dihydroxy-3-methylpentanoate + NADP+ <=> (R)-3-Hydroxy-3-methyl-2-oxopentanoate + NADPH + H+ (R05068, EC 1.1.1.86). Catalysed by ketol-acid reductoisomerase: ilvC.
9. (R)-2,3-Dihydroxy-3-methylpentanoate <=> (S)-3-Methyl-2-oxopentanoic acid. (R)-2,3-Dihydroxy-3-methylpentanoate <=> (S)-3-Methyl-2-oxopentanoic acid + H2O (R05070, EC 4.2.1.9). Catalysed by dihydroxy-acid dehydratase: ilvD.
10. (S)-3-Methyl-2-oxopentanoic acid <=> L-Isoleucine. Reaction R02199.

Reaction sequence 2 (genes listed for only part of it):
1. 5-Phospho-alpha-D-ribose 1-diphosphate <=> 1-(5-Phospho-D-ribosyl)-ATP. 1-(5-Phospho-D-ribosyl)-ATP + Diphosphate <=> ATP + 5-Phospho-alpha-D-ribose 1-diphosphate (R01071, EC 2.4.2.17). Catalysed by ATP phosphoribosyltransferase: hisG (PVK37_17835).
2. 1-(5-Phospho-D-ribosyl)-ATP <=> Phosphoribosyl-AMP. Reaction R04035.
3. Phosphoribosyl-AMP <=> 5-(5-Phospho-D-ribosylaminoformimino)-1-(5-phosphoribosyl)-imidazole-4-carboxamide. Phosphoribosyl-AMP + H2O <=> 5-(5-Phospho-D-ribosylaminoformimino)-1-(5-phosphoribosyl)-imidazole-4-carboxamide (R04037, EC 3.5.4.19). Catalysed by phosphoribosyl-AMP cyclohydrolase: hisI (PVK37_28255).
4. 5-(5-Phospho-D-ribosylaminoformimino)-1-(5-phosphoribosyl)-imidazole-4-carboxamide <=> N-(5'-Phospho-D-1'-ribulosylformimino)-5-amino-1-(5''-phospho-D-ribosyl)-4-imidazolecarboxamide (R04640, EC 5.3.1.16). Catalysed by phosphoribosyl isomerase A: priA (PVK37_28345).
5. N-(5'-Phospho-D-1'-ribulosylformimino)-5-amino-1-(5''-phospho-D-ribosyl)-4-imidazolecarboxamide <=> D-erythro-1-(Imidazol-4-yl)glycerol 3-phosphate. N-(5'-Phospho-D-1'-ribulosylformimino)-5-amino-1-(5''-phospho-D-ribosyl)-4-imidazolecarboxamide + L-Glutamine <=> D-erythro-1-(Imidazol-4-yl)glycerol 3-phosphate + 1-(5'-Phosphoribosyl)-5-amino-4-imidazolecarboxamide + L-Glutamate (R04558, EC 4.3.2.10). Catalysed by imidazole glycerol-phosphate synthase subunit HisF: hisF (PVK37_28325); imidazole glycerol-phosphate synthase subunit HisH: hisH (PVK37_28360).
6. D-erythro-1-(Imidazol-4-yl)glycerol 3-phosphate <=> 3-(Imidazol-4-yl)-2-oxopropyl phosphate. D-erythro-1-(Imidazol-4-yl)glycerol 3-phosphate <=> 3-(Imidazol-4-yl)-2-oxopropyl phosphate + H2O (R03457, EC 4.2.1.19). Catalysed by imidazoleglycerol-phosphate dehydratase: hisB (PVK37_28370).
7. 3-(Imidazol-4-yl)-2-oxopropyl phosphate <=> L-Histidinol phosphate. L-Histidinol phosphate + 2-Oxoglutarate <=> 3-(Imidazol-4-yl)-2-oxopropyl phosphate + L-Glutamate (R03243, EC 2.6.1.9). Catalysed by histidinol-phosphate aminotransferase: hisC (PVK37_04205).
8. L-Histidinol phosphate <=> L-Histidinol. L-Histidinol phosphate + H2O <=> L-Histidinol + Orthophosphate (R03013, EC 3.1.3.15). Catalysed by histidinol-phosphatase: hisN (PVK37_01260).
9. L-Histidinol <=> L-Histidinal. L-Histidinol + NAD+ <=> L-Histidinal + NADH + H+ (R03012, EC 1.1.1.23). Catalysed by histidinol dehydrogenase: hisD (PVK37_28380).
10. L-Histidinal <=> L-Histidine. L-Histidinal + H2O + NAD+ <=> L-Histidine + NADH + H+ (R01163, EC 1.1.1.23). Catalysed by histidinol dehydrogenase: hisD.

Reaction sequence 3 (genes listed for only part of it):
1. Oxaloacetate <=> Phosphoenolpyruvate. GTP + Oxaloacetate <=> GDP + Phosphoenolpyruvate + CO2 (R00431, EC 4.1.1.32). Catalysed by phosphoenolpyruvate carboxykinase (GTP): PVK37_10780. Alternatively: ITP + Oxaloacetate <=> IDP + Phosphoenolpyruvate + CO2 (R00726, EC 4.1.1.32). Catalysed by phosphoenolpyruvate carboxykinase (GTP): PVK37_10780.
2. Phosphoenolpyruvate <=> 2-Phospho-D-glycerate. 2-Phospho-D-glycerate <=> Phosphoenolpyruvate + H2O (R00658, EC 4.2.1.11). Catalysed by enolase 1/2/3: eno (PVK37_05310), eno (PVK37_10960).
3. 2-Phospho-D-glycerate <=> 3-Phospho-D-glycerate (R01518, EC 5.4.2.11). Catalysed by 2,3-bisphosphoglycerate-dependent phosphoglycerate mutase: PVK37_03805.
4. 3-Phospho-D-glycerate <=> 3-Phospho-D-glyceroyl phosphate. Reaction R01512.
5. 3-Phospho-D-glyceroyl phosphate <=> D-Glyceraldehyde 3-phosphate. D-Glyceraldehyde 3-phosphate + Orthophosphate + NAD+ <=> 3-Phospho-D-glyceroyl phosphate + NADH + H+ (R01061, EC 1.2.1.12). Catalysed by glyceraldehyde 3-phosphate dehydrogenase (phosphorylating): gap (PVK37_27760).
6. D-Glyceraldehyde 3-phosphate <=> Glycerone phosphate (R01015, EC 5.3.1.1). Catalysed by triosephosphate isomerase (TIM): tpiA (PVK37_27750).
7. Glycerone phosphate + D-Glyceraldehyde 3-phosphate <=> D-Fructose 1,6-bisphosphate. D-Fructose 1,6-bisphosphate <=> Glycerone phosphate + D-Glyceraldehyde 3-phosphate (R01068, EC 4.1.2.13). Catalysed by fructose-bisphosphate aldolase, class II: fbaA (PVK37_06955).
8. D-Fructose 1,6-bisphosphate <=> D-Fructose 6-phosphate. D-Fructose 1,6-bisphosphate + H2O <=> D-Fructose 6-phosphate + Orthophosphate (R00762, EC 3.1.3.11). Catalysed by fructose-1,6-bisphosphatase II: glpX (PVK37_10855).

Reaction sequence 4 (genes listed for only part of it):
1. alpha-D-Glucose <=> alpha-D-Glucose 6-phosphate. ATP + alpha-D-Glucose <=> ADP + alpha-D-Glucose 6-phosphate (R01786, EC 2.7.1.2). Catalysed by glucokinase: PVK37_28875.
2. alpha-D-Glucose 6-phosphate <=> D-Fructose 6-phosphate. Reaction R13199.
3. D-Fructose 6-phosphate <=> D-Fructose 1,6-bisphosphate. Reaction R00756 or R05805.
4. D-Fructose 1,6-bisphosphate <=> Glycerone phosphate + D-Glyceraldehyde 3-phosphate. Reaction R01068 (fbaA), as in step 7 of reaction sequence 3.
5. Glycerone phosphate <=> D-Glyceraldehyde 3-phosphate. Reaction R01015 (tpiA), as in step 6 of reaction sequence 3.
6. D-Glyceraldehyde 3-phosphate <=> 3-Phospho-D-glyceroyl phosphate. Reaction R01061 (gap), as in step 5 of reaction sequence 3.
7. 3-Phospho-D-glyceroyl phosphate <=> 3-Phospho-D-glycerate. Reaction R01512.
8. 3-Phospho-D-glycerate <=> 2-Phospho-D-glycerate. Reaction R01518 (PVK37_03805), as in step 3 of reaction sequence 3.
9. 2-Phospho-D-glycerate <=> Phosphoenolpyruvate. Reaction R00658 (eno), as in step 2 of reaction sequence 3.
10. Phosphoenolpyruvate <=> Pyruvate. ATP + Pyruvate <=> ADP + Phosphoenolpyruvate (R00200, EC 2.7.1.40). Catalysed by pyruvate kinase: pyk (PVK37_28090).

Reaction sequence 5 (genes listed for only part of it):
1. L-Aspartate <=> 4-Phospho-L-aspartate. Reaction R00480.
2. 4-Phospho-L-aspartate <=> L-Aspartate 4-semialdehyde. Reaction R02291.
3. L-Aspartate 4-semialdehyde <=> (2S,4S)-4-Hydroxy-2,3,4,5-tetrahydrodipicolinate. L-Aspartate 4-semialdehyde + Pyruvate <=> (2S,4S)-4-Hydroxy-2,3,4,5-tetrahydrodipicolinate + H2O (R10147, EC 4.3.3.7). Catalysed by 4-hydroxy-tetrahydrodipicolinate synthase: dapA (PVK37_14550).
4. (2S,4S)-4-Hydroxy-2,3,4,5-tetrahydrodipicolinate <=> 2,3,4,5-Tetrahydrodipicolinate. 2,3,4,5-Tetrahydrodipicolinate + NAD+ + H2O <=> (2S,4S)-4-Hydroxy-2,3,4,5-tetrahydrodipicolinate + NADH + H+ (R04198, EC 1.17.1.8). Catalysed by 4-hydroxy-tetrahydrodipicolinate reductase: dapB (PVK37_14485). Alternatively: 2,3,4,5-Tetrahydrodipicolinate + NADP+ + H2O <=> (2S,4S)-4-Hydroxy-2,3,4,5-tetrahydrodipicolinate + NADPH + H+ (R04199, EC 1.17.1.8). Catalysed by 4-hydroxy-tetrahydrodipicolinate reductase: dapB.
5. 2,3,4,5-Tetrahydrodipicolinate <=> N-Succinyl-2-L-amino-6-oxoheptanedioate. Succinyl-CoA + 2,3,4,5-Tetrahydrodipicolinate + H2O <=> CoA + N-Succinyl-2-L-amino-6-oxoheptanedioate (R04365, EC 2.3.1.117). Catalysed by 2,3,4,5-tetrahydropyridine-2,6-dicarboxylate N-succinyltransferase: dapD (PVK37_01490).
6. N-Succinyl-2-L-amino-6-oxoheptanedioate <=> N-Succinyl-LL-2,6-diaminoheptanedioate. Reaction R04475.
7. N-Succinyl-LL-2,6-diaminoheptanedioate <=> LL-2,6-Diaminoheptanedioate. N-Succinyl-LL-2,6-diaminoheptanedioate + H2O <=> Succinate + LL-2,6-Diaminoheptanedioate (R02734, EC 3.5.1.18). Catalysed by succinyl-diaminopimelate desuccinylase: dapE (PVK37_01485).
8. LL-2,6-Diaminoheptanedioate <=> meso-2,6-Diaminoheptanedioate. Reaction R02735.
9. meso-2,6-Diaminoheptanedioate <=> L-Lysine. meso-2,6-Diaminoheptanedioate <=> L-Lysine + CO2 (R00451, EC 4.1.1.20). Catalysed by diaminopimelate decarboxylase: PVK37_23600.

Reaction sequence 6 (genes listed for only part of it):
1. 2-Oxoglutarate + Enzyme N6-(lipoyl)lysine => [Dihydrolipoyllysine-residue succinyltransferase] S-succinyldihydrolipoyllysine. Reaction R00621 then R03316 or R01700.
2. [Dihydrolipoyllysine-residue succinyltransferase] S-succinyldihydrolipoyllysine => Succinyl-CoA + Enzyme N6-(dihydrolipoyl)lysine. Reaction R02570.
3. Enzyme N6-(dihydrolipoyl)lysine <=> Enzyme N6-(lipoyl)lysine. Enzyme N6-(dihydrolipoyl)lysine + NAD+ <=> Enzyme N6-(lipoyl)lysine + NADH + H+ (R07618, EC 1.8.1.4). Catalysed by dihydrolipoyl dehydrogenase: lpdA (PVK37_29155).
* Alternative to steps 1-2: 2-Oxoglutarate <=> Succinyl-CoA. 2 Reduced ferredoxin + Succinyl-CoA + CO2 + 2 H+ <=> 2 Oxidized ferredoxin + 2-Oxoglutarate + CoA (R01197, EC 1.2.7.11, 1.2.7.3). Catalysed by 2-oxoglutarate/2-oxoacid ferredoxin oxidoreductase subunit beta: PVK37_09630.
4. Succinyl-CoA <=> Succinate. ATP + Succinate + CoA <=> ADP + Orthophosphate + Succinyl-CoA (R00405, EC 6.2.1.5). Catalysed by succinyl-CoA synthetase alpha subunit: sucD (PVK37_01875); succinyl-CoA synthetase beta subunit: sucC (PVK37_01880).
5. Succinate <=> Fumarate. Quinone + Succinate <=> Hydroquinone + Fumarate (R02164, EC 1.3.5.1). Catalysed by succinate dehydrogenase flavoprotein subunit: PVK37_01620; succinate dehydrogenase iron-sulfur subunit: PVK37_01625.
6. Fumarate <=> (S)-Malate. (S)-Malate <=> Fumarate + H2O (R01082, EC 4.2.1.2). Catalysed by fumarate hydratase, class II: PVK37_04145.
7. (S)-Malate <=> Oxaloacetate. Reaction R00342 or R00361.

Reaction sequence 7:
1. beta-D-Glucose 6-phosphate <=> D-Glucono-1,5-lactone 6-phosphate. beta-D-Glucose 6-phosphate + NADP+ <=> D-Glucono-1,5-lactone 6-phosphate + NADPH + H+ (R02736, EC 1.1.1.363, 1.1.1.49). Catalysed by glucose-6-phosphate 1-dehydrogenase: zwf (PVK37_27730). Alternatively: beta-D-Glucose 6-phosphate + NAD+ <=> D-Glucono-1,5-lactone 6-phosphate + NADH + H+ (R10907, EC 1.1.1.363). Catalysed by glucose-6-phosphate 1-dehydrogenase: zwf.
2. D-Glucono-1,5-lactone 6-phosphate <=> 6-Phospho-D-gluconate. D-Glucono-1,5-lactone 6-phosphate + H2O <=> 6-Phospho-D-gluconate (R02035, EC 3.1.1.31). Catalysed by 6-phosphogluconolactonase: pgl (PVK37_27740).
3. 6-Phospho-D-gluconate <=> D-Ribulose 5-phosphate. 6-Phospho-D-gluconate + NADP+ <=> D-Ribulose 5-phosphate + CO2 + NADPH + H+ (R01528, EC 1.1.1.44). Catalysed by 6-phosphogluconate dehydrogenase: gnd (PVK37_06290). Alternatively: 6-Phospho-D-gluconate + NAD+ <=> D-Ribulose 5-phosphate + CO2 + NADH + H+ (R10221, EC 1.1.1.343). Catalysed by 6-phosphogluconate dehydrogenase: gnd.

Reaction sequence 8 (genes listed for only part of it):
1. L-Glutamate <=> N-Acetyl-L-glutamate. Acetyl-CoA + L-Glutamate <=> CoA + N-Acetyl-L-glutamate (R00259, EC 2.3.1.1). Catalysed by glutamate N-acetyltransferase / amino-acid N-acetyltransferase: argJ (PVK37_17905).
2. N-Acetyl-L-glutamate <=> N-Acetyl-L-glutamate 5-phosphate. ATP + N-Acetyl-L-glutamate <=> ADP + N-Acetyl-L-glutamate 5-phosphate (R02649, EC 2.7.2.8). Catalysed by acetylglutamate kinase: argB (PVK37_17910).
3. N-Acetyl-L-glutamate 5-phosphate <=> N-Acetyl-L-glutamate 5-semialdehyde. N-Acetyl-L-glutamate 5-semialdehyde + Orthophosphate + NADP+ <=> N-Acetyl-L-glutamate 5-phosphate + NADPH + H+ (R03443, EC 1.2.1.38). Catalysed by N-acetyl-gamma-glutamyl-phosphate reductase: argC (PVK37_17900).
4. N-Acetyl-L-glutamate 5-semialdehyde <=> N-Acetylornithine. Reaction R02283.
5. N-Acetylornithine <=> L-Ornithine. N-Acetylornithine + L-Glutamate <=> L-Ornithine + N-Acetyl-L-glutamate (R02282, EC 2.3.1.35). Catalysed by glutamate N-acetyltransferase / amino-acid N-acetyltransferase: argJ.

Reaction sequence 9 (genes listed for only part of it):
1. Oxaloacetate + Acetyl-CoA <=> Citrate. Citrate + CoA <=> Acetyl-CoA + H2O + Oxaloacetate (R00351, EC 2.3.3.1). Catalysed by citrate synthase: PVK37_08735.
2. Citrate <=> Isocitrate. Reaction R01325 then R01900 or R01324.
3. Isocitrate <=> 2-Oxoglutarate. Isocitrate + NADP+ <=> Oxalosuccinate + NADPH + H+ (R01899, EC 1.1.1.42). Catalysed by isocitrate dehydrogenase: PVK37_01825. Then: Oxalosuccinate <=> 2-Oxoglutarate + CO2 (R00268, EC 1.1.1.42). Catalysed by isocitrate dehydrogenase: PVK37_01825. Alternatively: Isocitrate + NADP+ <=> 2-Oxoglutarate + CO2 + NADPH + H+ (R00267, EC 1.1.1.42). Catalysed by isocitrate dehydrogenase: PVK37_01825.

Reaction sequence 10:
1. Glycine + Lipoylprotein <=> [Protein]-S8-aminomethyldihydrolipoyllysine + CO2 (R03425, EC 1.4.4.2). Catalysed by glycine cleavage system P protein (glycine dehydrogenase): gcvP (PVK37_22240).
2. [Protein]-S8-aminomethyldihydrolipoyllysine + Tetrahydrofolate <=> Dihydrolipoylprotein + 5,10-Methylenetetrahydrofolate + Ammonia (R04125, EC 2.1.2.10). Catalysed by glycine cleavage system T protein (aminomethyltransferase): gcvT (PVK37_29135).
3. Dihydrolipoylprotein <=> Lipoylprotein. Dihydrolipoylprotein + NAD+ <=> Lipoylprotein + NADH + H+ (R03815, EC 1.8.1.4). Catalysed by dihydrolipoyl dehydrogenase: lpdA.
4. From the substrate of step 2: Glycine + Tetrahydrofolate <=> Ammonia + 5,10-Methylenetetrahydrofolate. Glycine + Tetrahydrofolate + NAD+ <=> 5,10-Methylenetetrahydrofolate + Ammonia + CO2 + NADH + H+ (R01221, EC 1.4.1.27). Catalysed by glycine cleavage system P protein (glycine dehydrogenase): gcvP; dihydrolipoyl dehydrogenase: lpdA; glycine cleavage system T protein (aminomethyltransferase): gcvT; glycine cleavage system H protein: gcvH (PVK37_22285).

Reaction sequence 11:
1. Octanoyl-[acp] <=> [Lipoyl-carrier protein E2]-N6-octanoyl-L-lysine. Octanoyl-[acp] + Lipoyl-carrier protein E2 <=> [Lipoyl-carrier protein E2]-N6-octanoyl-L-lysine + Acyl-carrier protein (R12427, EC 2.3.1.181). Catalysed by lipoyl(octanoyl) transferase: lipB (PVK37_29195).
2. [Lipoyl-carrier protein E2]-N6-octanoyl-L-lysine <=> Enzyme N6-(dihydrolipoyl)lysine. [Lipoyl-carrier protein E2]-N6-octanoyl-L-lysine + [Fe-S] cluster scaffold protein carrying a [4Fe-4S]2+ cluster + 2 S-Adenosyl-L-methionine + 2 Reduced [2Fe-2S] ferredoxin + 8 H+ <=> Enzyme N6-(dihydrolipoyl)lysine + [Fe-S] cluster scaffold protein + 2 Hydrogen sulfide + 4 Fe2+ + 2 L-Methionine + 2 5'-Deoxyadenosine + 2 Oxidized [2Fe-2S] ferredoxin (R12423, EC 2.8.1.8). Catalysed by lipoyl synthase: lipA (PVK37_29205).
3. From the substrate of step 1: Octanoyl-[acp] <=> [Glycine cleavage system H]-N6-octanoyl-L-lysine. Octanoyl-[acp] + Glycine cleavage system H <=> [Glycine cleavage system H]-N6-octanoyl-L-lysine + Acyl-carrier protein (R12428, EC 2.3.1.181). Catalysed by lipoyl(octanoyl) transferase: lipB.
4. [Glycine cleavage system H]-N6-octanoyl-L-lysine <=> Dihydrolipoylprotein. [Glycine cleavage system H]-N6-octanoyl-L-lysine + [Fe-S] cluster scaffold protein carrying a [4Fe-4S]2+ cluster + 2 S-Adenosyl-L-methionine + 2 Reduced [2Fe-2S] ferredoxin + 8 H+ <=> Dihydrolipoylprotein + [Fe-S] cluster scaffold protein + 2 Hydrogen sulfide + 4 Fe2+ + 2 L-Methionine + 2 5'-Deoxyadenosine + 2 Oxidized [2Fe-2S] ferredoxin (R12424, EC 2.8.1.8). Catalysed by lipoyl synthase: lipA.

Reaction sequence 12 (genes listed for only part of it):
1. UDP <=> dUDP. Reaction R02018.
2. dUDP <=> dUTP. ATP + dUDP <=> ADP + dUTP (R02331, EC 2.7.4.6). Catalysed by nucleoside-diphosphate kinase: ndk (PVK37_31240).
3. dUTP <=> dUMP. dUTP + H2O <=> dUMP + Diphosphate (R02100, EC 3.6.1.23). Catalysed by dUTP diphosphatase: dut (PVK37_15015).
4. dUMP <=> dTMP. 5,10-Methylenetetrahydrofolate + dUMP + NADPH + H+ <=> Tetrahydrofolate + dTMP + NADP+ (R06613, EC 2.1.1.148). Catalysed by thymidylate synthase (FAD): thyX (PVK37_14545).
5. dTMP <=> dTDP. Reaction R02094.
6. dTDP <=> dTTP. ATP + dTDP <=> ADP + dTTP (R02093, EC 2.7.4.6). Catalysed by nucleoside-diphosphate kinase: ndk.

Reaction sequence 13 (genes listed for only part of it):
1. D-Fructose 6-phosphate <=> D-Glucosamine 6-phosphate. Reaction R00768.
2. D-Glucosamine 6-phosphate <=> alpha-D-Glucosamine 1-phosphate. alpha-D-Glucosamine 1-phosphate <=> D-Glucosamine 6-phosphate (R02060, EC 5.4.2.10). Catalysed by phosphoglucosamine mutase: glmM (PVK37_02210).
3. alpha-D-Glucosamine 1-phosphate <=> N-Acetyl-alpha-D-glucosamine 1-phosphate. Acetyl-CoA + alpha-D-Glucosamine 1-phosphate <=> CoA + N-Acetyl-alpha-D-glucosamine 1-phosphate (R05332, EC 2.3.1.157). Catalysed by bifunctional UDP-N-acetylglucosamine pyrophosphorylase / glucosamine-1-phosphate N-acetyltransferase: glmU (PVK37_10255).
4. N-Acetyl-alpha-D-glucosamine 1-phosphate <=> UDP-N-acetyl-alpha-D-glucosamine. UTP + N-Acetyl-alpha-D-glucosamine 1-phosphate <=> Diphosphate + UDP-N-acetyl-alpha-D-glucosamine (R00416, EC 2.7.7.23). Catalysed by bifunctional UDP-N-acetylglucosamine pyrophosphorylase / glucosamine-1-phosphate N-acetyltransferase: glmU.
5. UDP-N-acetyl-alpha-D-glucosamine <=> UDP-N-acetyl-3-(1-carboxyvinyl)-D-glucosamine. Phosphoenolpyruvate + UDP-N-acetyl-alpha-D-glucosamine <=> UDP-N-acetyl-3-(1-carboxyvinyl)-D-glucosamine + Orthophosphate (R00660, EC 2.5.1.7). Catalysed by UDP-N-acetylglucosamine 1-carboxyvinyltransferase: murA (PVK37_00560), murA (PVK37_29070).
6. UDP-N-acetyl-3-(1-carboxyvinyl)-D-glucosamine <=> UDP-N-acetylmuramate. Reaction R03191 or R03192.

Reaction sequence 14:
1. Dimethylallyl diphosphate + Isopentenyl diphosphate <=> Geranyl diphosphate. Dimethylallyl diphosphate + Isopentenyl diphosphate <=> Diphosphate + Geranyl diphosphate (R01658, EC 2.5.1.1). Catalysed by geranylgeranyl diphosphate synthase, type I: PVK37_07280.
2. Geranyl diphosphate + Isopentenyl diphosphate <=> trans,trans-Farnesyl diphosphate. Geranyl diphosphate + Isopentenyl diphosphate <=> Diphosphate + trans,trans-Farnesyl diphosphate (R02003, EC 2.5.1.10). Catalysed by geranylgeranyl diphosphate synthase, type I: PVK37_07280.
3. trans,trans-Farnesyl diphosphate + Isopentenyl diphosphate <=> Geranylgeranyl diphosphate. trans,trans-Farnesyl diphosphate + Isopentenyl diphosphate <=> Diphosphate + Geranylgeranyl diphosphate (R02061, EC 2.5.1.29). Catalysed by geranylgeranyl diphosphate synthase, type I: PVK37_07280.

Reaction sequence 15 (genes listed for only part of it):
1. Acetyl-CoA + Oxaloacetate <=> Citrate. Reaction R00351 (PVK37_08735), as in step 1 of reaction sequence 9.
2. Citrate <=> cis-Aconitate. Reaction R01325.
3. cis-Aconitate <=> Isocitrate. Reaction R01900.
4. Isocitrate <=> Glyoxylate. Isocitrate <=> Succinate + Glyoxylate (R00479, EC 4.1.3.1). Catalysed by isocitrate/methylisocitrate lyase: aceA (PVK37_24660).
5. Acetyl-CoA + Glyoxylate <=> (S)-Malate. (S)-Malate + CoA <=> Acetyl-CoA + H2O + Glyoxylate (R00472, EC 2.3.3.9). Catalysed by malate synthase: aceB (PVK37_24655).
6. (S)-Malate <=> Oxaloacetate. Reaction R00342.

Reaction sequence 16 (genes listed for only part of it):
1. D-Galactose <=> alpha-D-Galactose (R10619, EC 5.1.3.3). Catalysed by aldose 1-epimerase: PVK37_08750.
2. alpha-D-Galactose <=> alpha-D-Galactose 1-phosphate. ATP + alpha-D-Galactose <=> ADP + alpha-D-Galactose 1-phosphate (R01092, EC 2.7.1.6). Catalysed by galactokinase: galK (PVK37_10290).
3. alpha-D-Galactose 1-phosphate + UDP-glucose <=> UDP-alpha-D-galactose + D-Glucose 1-phosphate. UDP-glucose + alpha-D-Galactose 1-phosphate <=> D-Glucose 1-phosphate + UDP-alpha-D-galactose (R00955, EC 2.7.7.12). Catalysed by UDPglucose--hexose-1-phosphate uridylyltransferase: galT (PVK37_01820).
4. UDP-alpha-D-galactose <=> UDP-glucose. Reaction R00291.

Reaction sequence 17 (genes listed for only part of it):
1. 3-Methyl-2-oxobutanoic acid + Acetyl-CoA <=> alpha-Isopropylmalate. alpha-Isopropylmalate + CoA <=> Acetyl-CoA + 3-Methyl-2-oxobutanoic acid + H2O (R01213, EC 2.3.3.13). Catalysed by 2-isopropylmalate synthase: leuA (PVK37_04825), cimA (PVK37_13675).
2. alpha-Isopropylmalate => (2R,3S)-3-Isopropylmalate. alpha-Isopropylmalate <=> 2-Isopropylmaleate + H2O (R03968, EC 4.2.1.33). Catalysed by 3-isopropylmalate/(R)-2-methylmalate dehydratase large subunit: leuC (PVK37_13760); 3-isopropylmalate/(R)-2-methylmalate dehydratase small subunit: leuD (PVK37_13765). Then: (2R,3S)-3-Isopropylmalate <=> 2-Isopropylmaleate + H2O (R04001, EC 4.2.1.33). Catalysed by 3-isopropylmalate/(R)-2-methylmalate dehydratase large subunit: leuC; 3-isopropylmalate/(R)-2-methylmalate dehydratase small subunit: leuD.
3. (2R,3S)-3-Isopropylmalate <=> 4-Methyl-2-oxopentanoate. Reaction R04426 then R01652.

Reaction sequence 18 (genes listed for only part of it):
1. D-Glucose 1-phosphate <=> UDP-glucose. Reaction R00289.
2. UDP-glucose <=> Amylose. UDP-glucose + Amylose <=> UDP + Amylose (R00292, EC 2.4.1.11). Catalysed by glycogen synthase: PVK37_18750.
3. From the substrate of step 1: D-Glucose 1-phosphate <=> ADP-glucose. ATP + D-Glucose 1-phosphate <=> Diphosphate + ADP-glucose (R00948, EC 2.7.7.27). Catalysed by glucose-1-phosphate adenylyltransferase: glgC (PVK37_16265).
4. ADP-glucose <=> Amylose. Reaction R02421.
5. Amylose <=> Starch (R02110, EC 2.4.1.18). Catalysed by 1,4-alpha-glucan branching enzyme: glgB (PVK37_16215).

Reaction sequence 19 (genes listed for only part of it):
1. Ammonia <=> L-Glutamine. Reaction R00253.
2. L-Glutamine <=> Carbamoyl phosphate. 2 ATP + L-Glutamine + HCO3- + H2O <=> 2 ADP + Orthophosphate + L-Glutamate + Carbamoyl phosphate (R00575, EC 6.3.5.5). Catalysed by carbamoyl-phosphate synthase large subunit: carB (PVK37_17700); carbamoyl-phosphate synthase small subunit: carA (PVK37_17695).
3. Carbamoyl phosphate <=> L-Citrulline. Carbamoyl phosphate + L-Ornithine <=> Orthophosphate + L-Citrulline (R01398, EC 2.1.3.3). Catalysed by ornithine carbamoyltransferase: argF (PVK37_17920).
4. L-Citrulline <=> N-(L-Arginino)succinate. ATP + L-Citrulline + L-Aspartate <=> AMP + Diphosphate + N-(L-Arginino)succinate (R01954, EC 6.3.4.5). Catalysed by argininosuccinate synthase: argG (PVK37_27210).
5. N-(L-Arginino)succinate <=> L-Arginine. Reaction R01086.
6. L-Arginine <=> CO2 + Ammonia. Reaction R13308.

Reaction sequence 20 (genes listed for only part of it):
1. IMP <=> N6-(1,2-Dicarboxyethyl)-AMP. Reaction R01135.
2. N6-(1,2-Dicarboxyethyl)-AMP <=> AMP. N6-(1,2-Dicarboxyethyl)-AMP <=> Fumarate + AMP (R01083, EC 4.3.2.2). Catalysed by adenylosuccinate lyase: purB (PVK37_07105).
3. AMP => ADP. Reaction R00127 or R00333.
4. ADP <=> ATP. ATP + NDP <=> ADP + Nucleoside triphosphate (R00331, EC 2.7.4.6). Catalysed by nucleoside-diphosphate kinase: ndk.

Reaction sequence 21 (genes listed for only part of it):
1. L-Glutamate <=> L-Glutamyl 5-phosphate. ATP + L-Glutamate <=> ADP + L-Glutamyl 5-phosphate (R00239, EC 2.7.2.11). Catalysed by glutamate 5-kinase: proB (PVK37_02875).
2. L-Glutamyl 5-phosphate <=> L-Glutamate 5-semialdehyde. Reaction R03313.
3. L-Glutamate 5-semialdehyde <=> (S)-1-Pyrroline-5-carboxylate. L-Glutamate 5-semialdehyde <=> (S)-1-Pyrroline-5-carboxylate + H2O (R03314). Non-enzymatic.
4. (S)-1-Pyrroline-5-carboxylate <=> L-Proline. L-Proline + NADP+ <=> (S)-1-Pyrroline-5-carboxylate + NADPH + H+ (R01251, EC 1.5.1.2). Catalysed by pyrroline-5-carboxylate reductase: proC (PVK37_28810).

Reaction sequence 22:
1. Acetyl-CoA <=> Acetyl phosphate. Acetyl-CoA + Orthophosphate <=> CoA + Acetyl phosphate (R00230, EC 2.3.1.8). Catalysed by phosphate acetyltransferase: pta (PVK37_01090).
2. Acetyl phosphate <=> Acetate. ATP + Acetate <=> ADP + Acetyl phosphate (R00315, EC 2.7.2.1). Catalysed by acetate kinase: PVK37_01095.

Reaction sequence 23 (genes listed for only part of it):
1. D-Fructose 6-phosphate <=> D-Mannose 6-phosphate. D-Mannose 6-phosphate <=> D-Fructose 6-phosphate (R00772, EC 5.3.1.8). Catalysed by mannose-6-phosphate isomerase: manA (PVK37_11575).
2. D-Mannose 6-phosphate <=> D-Mannose 1-phosphate (R01818, EC 5.4.2.8). Catalysed by phosphomannomutase: PVK37_10560.
3. D-Mannose 1-phosphate <=> GDP-mannose. Reaction R00885.

Reaction sequence 24 (genes listed for only part of it):
1. 5-Phospho-alpha-D-ribose 1-diphosphate + L-Glutamine <=> 5-Phosphoribosylamine. 5-Phosphoribosylamine + Diphosphate + L-Glutamate <=> L-Glutamine + 5-Phospho-alpha-D-ribose 1-diphosphate + H2O (R01072, EC 2.4.2.14). Catalysed by amidophosphoribosyltransferase: purF (PVK37_07150).
2. 5-Phosphoribosylamine <=> 5'-Phosphoribosylglycinamide. ATP + 5-Phosphoribosylamine + Glycine <=> ADP + Orthophosphate + 5'-Phosphoribosylglycinamide (R04144, EC 6.3.4.13). Catalysed by phosphoribosylamine---glycine ligase: purD (PVK37_06995).
3. 5'-Phosphoribosylglycinamide <=> 5'-Phosphoribosyl-N-formylglycinamide. 10-Formyltetrahydrofolate + 5'-Phosphoribosylglycinamide <=> Tetrahydrofolate + 5'-Phosphoribosyl-N-formylglycinamide (R04325, EC 2.1.2.2). Catalysed by phosphoribosylglycinamide formyltransferase 1: purN (PVK37_01850).
4. 5'-Phosphoribosyl-N-formylglycinamide <=> 2-(Formamido)-N1-(5'-phosphoribosyl)acetamidine. ATP + 5'-Phosphoribosyl-N-formylglycinamide + L-Glutamine + H2O <=> ADP + Orthophosphate + 2-(Formamido)-N1-(5'-phosphoribosyl)acetamidine + L-Glutamate (R04463, EC 6.3.5.3). Catalysed by phosphoribosylformylglycinamidine synthase subunit PurS: purS (PVK37_07120); phosphoribosylformylglycinamidine synthase subunit PurQ / glutaminase: purQ (PVK37_07125).
5. 2-(Formamido)-N1-(5'-phosphoribosyl)acetamidine <=> Aminoimidazole ribotide. ATP + 2-(Formamido)-N1-(5'-phosphoribosyl)acetamidine <=> ADP + Orthophosphate + Aminoimidazole ribotide (R04208, EC 6.3.3.1). Catalysed by phosphoribosylformylglycinamidine cyclo-ligase: purM (PVK37_07155).
6. Aminoimidazole ribotide <=> 5-Carboxyamino-1-(5-phospho-D-ribosyl)imidazole. Reaction R07404.
7. 5-Carboxyamino-1-(5-phospho-D-ribosyl)imidazole <=> 1-(5-Phospho-D-ribosyl)-5-amino-4-imidazolecarboxylate (R07405, EC 5.4.99.18). Catalysed by 5-(carboxyamino)imidazole ribonucleotide mutase: purE (PVK37_11230).
8. 1-(5-Phospho-D-ribosyl)-5-amino-4-imidazolecarboxylate <=> 1-(5'-Phosphoribosyl)-5-amino-4-(N-succinocarboxamide)-imidazole. Reaction R04591.
9. 1-(5'-Phosphoribosyl)-5-amino-4-(N-succinocarboxamide)-imidazole <=> 1-(5'-Phosphoribosyl)-5-amino-4-imidazolecarboxamide. 1-(5'-Phosphoribosyl)-5-amino-4-(N-succinocarboxamide)-imidazole <=> Fumarate + 1-(5'-Phosphoribosyl)-5-amino-4-imidazolecarboxamide (R04559, EC 4.3.2.2). Catalysed by adenylosuccinate lyase: purB.

This pathway is Metabolic pathways - Micromonospora cathayae.
KEGG pathway mcay01100
Class: Pathway map
